One subsystem of EMBL GEMs Prevotella timonensis 4401737 DSM 22865 JCM 15640, a genome-scale metabolic model of Prevotella timonensis 4401737 DSM 22865 JCM 15640: 3 reactions and 3 genes.
The model file names no subsystems; reactions are grouped by the subsystem or pathway that their identifiers have in BiGG, VMH, KEGG or MetaCyc, so a group may be only a fragment of its pathway.

reaction | equation | compartment | EC | gene rule | PMID
DCMP deaminase | DCMP + H+ + H2O <=> DUMP + Ammonium | cytosol | 3.5.4.12 | BN35_RS00530 | -
ITP:cytidine 5'-phosphotransferase | Cytidine + ITP => CMP + H+ + IDP | cytosol | 2.7.1.48 | udk | -
Uridine kinase (ITP:Uridine) | ITP + Uridine => H+ + IDP + UMP | cytosol | 2.7.1.48 | BN35_RS05225 or udk | -

Subsystem: Pyrimidine metabolism